Streptomycin biosynthesis in Bacteroides sp. UBA7116 & UBA7052 (metagenomic species pangenome msp_0438)
Subsystem of Gut microbiome atlas model msp_0438, a genome-scale metabolic model of Bacteroides sp. UBA7116 & UBA7052 (metagenomic species pangenome msp_0438). It holds 8 reactions.
The model file names no subsystems; reactions are grouped by the subsystem or pathway that their identifiers have in BiGG, VMH, KEGG or MetaCyc, so a group may be only a fragment of its pathway.

1. ATP:D-glucose 6-phosphotransferase (rxn00216), EC 2.7.1.1, 2.7.1.2
   ATP + D-Glucose => ADP + D-glucose-6-phosphate  (cytosol)

2. 1D-myo-inositol-3-phosphate lyase (isomerizing) (rxn05072), EC 5.5.1.4
   D-glucose-6-phosphate <=> Inositol 3-phosphate  (cytosol)

3. 1D-myo-Inositol 3-phosphate phosphahydrolase (rxn00883), EC 3.1.3.25
   H2O + Inositol 3-phosphate => Phosphate + H+ + L-Inositol  (cytosol)

4. myo-Inositol:NAD+ 2-oxidoreductase (rxn00879), EC 1.1.1.18
   NADH + H+ + 2-Inosose => NAD + L-Inositol  (cytosol)

5. dTTP:alpha-D-glucose-1-phosphate thymidylyltransferase (rxn01675), EC 2.7.7.24, 2.7.7.33
   Glucose-1-phosphate + TTP <=> PPi + dTDPglucose  (cytosol)

6. dTDPglucose 4,6-hydro-lyase (rxn01997), EC 4.2.1.46
   dTDPglucose => H2O + dTDP-4-oxo-6-deoxy-D-glucose  (cytosol)

7. dTDP-4-dehydro-6-deoxy-D-glucose 3,5-epimerase (rxn02000), EC 5.1.3.13
   dTDP-4-oxo-6-deoxy-D-glucose <=> dTDP-4-oxo-L-rhamnose  (cytosol)

8. dTDP-6-deoxy-L-mannose:NADP+ 4-oxidoreductase (rxn02003), EC 1.1.1.133
   NADPH + H+ + dTDP-4-oxo-L-rhamnose => NADP + dTDP-rhamnose  (cytosol)